N-Glycan biosynthesis in Atopobium deltae
Subsystem of 1393034.3 (emmamglass/ProbioticsAndWomensHealth), a genome-scale metabolic model of Atopobium deltae. It holds 3 reactions and 2 genes.
The model file names no subsystems; reactions are grouped by the subsystem or pathway that their identifiers have in BiGG, VMH, KEGG or MetaCyc, so a group may be only a fragment of its pathway.
The model names genes by KEGG entries, such as clz:BIU88_10815. These are probably homologs, not this organism's own genes.

1. GDPmannose:dolichyl-phosphate O-beta-D-mannosyltransferase (rxn05918_c), EC 2.4.1.83
   GDP-mannose + Dolichyl phosphate + H+ ⇌ Dolichyl phosphate D-mannose + GDP  (cytosol)
   Genes: clz:BIU88_10815

2. Dolichyl-phosphate beta-glucosyltransferase (rxn31867_c), EC 2.4.1.117
   UDP-glucose + H+ + Dolichyl phosphate ⇌ Dolichyl beta-D-glucosyl phosphate + UDP  (cytosol)
   Genes: bbgw:UT28_C0001G0359

3. Dolichyl-beta-D-glucosyl-phosphate dolichylphosphohydrolase (rxn15105_c), EC 3.1.4.48
   H2O + Dolichyl beta-D-glucosyl phosphate ⇌ H+ + Dolichyl phosphate + ALPHA-D-GLUCOSE  (cytosol)